Base excision repair - Methanosarcina barkeri Wiesmoor
KEGG pathway mbw03410
Organism: Methanosarcina barkeri Wiesmoor (Prokaryotes > Archaea > Methanobacteriota > Methanosarcina)
Derived from the reference map by orthology, which does not show that the pathway is active here.
Class: Genetic Information Processing > Replication and repair

Genes
MSBRW_2729: 8-oxoguanine DNA glycosylase [K03660; EC 3.2.2.-, 4.2.99.18]
MSBRW_0060: Endonuclease III [K10773; EC 3.2.2.-, 4.2.99.18]
MSBRW_0435: Endonuclease III [K10773; EC 3.2.2.-, 4.2.99.18]
MSBRW_0119: DNA polymerase sliding clamp protein PCNA [K04802]
MSBRW_3512: Flap structure-specific endonuclease [K04799; EC 3.1.-.-]
MSBRW_2836: ATP-dependent DNA ligase [K10747; EC 6.5.1.1, 6.5.1.6, 6.5.1.7]
MSBRW_2926: Uracil-DNA glycosylase, family 4 [K21929; EC 3.2.2.27]
MSBRW_1489: Exodeoxyribonuclease III [K01142; EC 3.1.11.2]
MSBRW_2403: Endonuclease IV [K01151; EC 3.1.21.2]
MSBRW_0981: Phosphoesterase [K07462; EC 3.1.-.-]
MSBRW_2631: Single-stranded-DNA-specific exonuclease RecJ [K07462; EC 3.1.-.-]
MSBRW_2986: Single-stranded-DNA-specific exonuclease RecJ [K07462; EC 3.1.-.-]
